One subsystem of bin27.mdl (vicru93/Community-scale-metabolic-modelling-in-AD), a genome-scale metabolic model of an organism or community that the file does not name: 9 reactions and 20 genes.
The model file names no subsystems; reactions are grouped by the subsystem or pathway that their identifiers have in BiGG, VMH, KEGG or MetaCyc, so a group may be only a fragment of its pathway.

1. oxaloacetate carboxy-lyase (pyruvate-forming), EC 1.1.1.38, 1.1.1.40, 4.1.1.3, 4.1.1.112
   Oxaloacetate + H+ → CO2 + Pyruvate  (cytosol)
   Genes: bin27.fa_assembly.RAST.CDS.1466

2. (R)-Lactate:ferricytochrome-c 2-oxidoreductase, EC 1.1.2.4
   2 Cytochrome c3+ + D-Lactate ⇌ Pyruvate + 2 H+ + 2 Cytochrome c2+  (cytosol)
   Genes: bin27.fa_assembly.RAST.CDS.714_mRNA and bin27.fa_assembly.RAST.CDS.714

3. ATP:pyruvate,water phosphotransferase, EC 2.7.9.2
   H2O + ATP + Pyruvate → Phosphate + AMP + Phosphoenolpyruvate + 3 H+  (cytosol)
   Genes: bin27.fa_assembly.RAST.CDS.97 and bin27.fa_assembly.RAST.CDS.97_mRNA

4. ATP:pyruvate,phosphate phosphotransferase, EC 2.7.9.1
   ATP + Phosphate + Pyruvate → PPi + AMP + Phosphoenolpyruvate + 2 H+  (cytosol)
   Genes: bin27.fa_assembly.RAST.CDS.480 and bin27.fa_assembly.RAST.CDS.480_mRNA

5. Acetyl-CoA:formate C-acetyltransferase, EC 2.3.1.54
   CoA + Pyruvate → Acetyl-CoA + Formate  (cytosol)
   Genes: bin27.fa_assembly.RAST.CDS.1793_mRNA and bin27.fa_assembly.RAST.CDS.1793 and bin27.fa_assembly.RAST.CDS.260 and bin27.fa_assembly.RAST.CDS.260_mRNA

6. (S)-Lactate:ferricytochrome-c 2-oxidoreductase, EC 1.1.2.3
   2 Cytochrome c3+ + L-Lactate → Pyruvate + 2 H+ + 2 Cytochrome c2+  (cytosol)
   Genes: bin27.fa_assembly.RAST.CDS.1331

7. (S)-Malate:NADP+ oxidoreductase(oxaloacetate-decarboxylating), EC 1.1.1.40
   NADP + L-Malate → NADPH + CO2 + Pyruvate  (cytosol)
   Genes: bin27.fa_assembly.RAST.CDS.2451 and bin27.fa_assembly.RAST.CDS.1721_mRNA and bin27.fa_assembly.RAST.CDS.2451_mRNA and bin27.fa_assembly.RAST.CDS.1721

8. (R)-S-Lactoylglutathione hydrolase, EC 3.1.2.6
   H2O + (R)-S-Lactoylglutathione → GSH + H+ + D-Lactate  (cytosol)
   Genes: bin27.fa_assembly.RAST.CDS.2302_mRNA and bin27.fa_assembly.RAST.CDS.2302

9. (R)-S-Lactoylglutathione methylglyoxal-lyase (isomerizing), EC 4.4.1.5
   (R)-S-Lactoylglutathione ⇌ GSH + 2-Oxopropanal  (cytosol)
   Genes: bin27.fa_assembly.RAST.CDS.1930 and bin27.fa_assembly.RAST.CDS.1930_mRNA

Genes: bin27.fa_assembly.RAST.CDS.714_mRNA, bin27.fa_assembly.RAST.CDS.714, bin27.fa_assembly.RAST.CDS.97, bin27.fa_assembly.RAST.CDS.97_mRNA, bin27.fa_assembly.RAST.CDS.1466, bin27.fa_assembly.RAST.CDS.1331, bin27.fa_assembly.RAST.CDS.480, bin27.fa_assembly.RAST.CDS.480_mRNA, bin27.fa_assembly.RAST.CDS.2451, bin27.fa_assembly.RAST.CDS.1721_mRNA, bin27.fa_assembly.RAST.CDS.2451_mRNA, bin27.fa_assembly.RAST.CDS.1721, bin27.fa_assembly.RAST.CDS.2302_mRNA, bin27.fa_assembly.RAST.CDS.2302, bin27.fa_assembly.RAST.CDS.1793_mRNA, bin27.fa_assembly.RAST.CDS.1793, bin27.fa_assembly.RAST.CDS.260, bin27.fa_assembly.RAST.CDS.260_mRNA, bin27.fa_assembly.RAST.CDS.1930, bin27.fa_assembly.RAST.CDS.1930_mRNA

Subsystem: Pyruvate metabolism